AGORA2 Escherichia coli 10 0833: Glycolysis/gluconeogenesis
Organism: Escherichia coli 10 0833
38 reactions and 62 genes.

- H2O + Salicin 6-phosphate => 2-(Hydroxymethyl)phenol + D-Glucose 6-phosphate in the cytosol. 6-phospho-beta-glucosidase (EC 3.2.1.86), encoded by WP_000110348.1 or WP_001301828.1 or WP_000078749.1 or BD51_RS07080.
- D-Glucose 6-phosphate <=> beta-D-glucose 6-phosphate in the cytosol. alpha-D-Glucose 6-phosphate ketol-isomerase (EC 5.3.1.9), encoded by BD51_RS01135 or WP_000789986.1.
- beta-D-glucose 6-phosphate <=> D-Fructose 6-phosphate in the cytosol. beta-D-Glucose 6-phosphate ketol-isomerase (EC 5.3.1.9), encoded by BD51_RS01135 or WP_000789986.1.
- ATP + D-Fructose 6-phosphate => ADP + D-Fructose 1,6-bisphosphate + H+ in the cytosol. Phosphofructokinase (EC 2.7.1.11), encoded by 1005466.3.2311_23.peg or 1005466.3.5055_22.peg.
- D-Fructose 1,6-bisphosphate <=> Dihydroxyacetone phosphate + Glyceraldehyde 3-phosphate in the cytosol. Fructose-Bisphosphate Aldolase (EC 4.1.2.13), encoded by 1005466.3.2862_4.peg or 1005466.3.3922_5.peg or 1005466.3.4505_5.peg.
- Dihydroxyacetone phosphate <=> Glyceraldehyde 3-phosphate in the cytosol. Triose-Phosphate Isomerase (EC 5.3.1.1), encoded by 1005466.3.5058_45.peg.
- Glyceraldehyde 3-phosphate + NAD+ + phosphate <=> 3-Phospho-D-glyceroyl phosphate + H+ + NADH in the cytosol. Glyceraldehyde-3-Phosphate Dehydrogenase (EC 1.2.1.12, 1.2.1.59), no gene assigned.
- 3-Phospho-D-glyceroyl phosphate + H2O => 3-Phospho-D-glycerate + H+ + phosphate in the cytosol. Acylphosphatase (EC 3.6.1.7), encoded by BD51_RS19335.
- 3-Phospho-D-glycerate + ATP <=> 3-Phospho-D-glyceroyl phosphate + ADP in the cytosol. Phosphoglycerate Kinase (EC 2.7.2.3), encoded by 1005466.3.3923_30.peg.
- 3-Phospho-D-glyceroyl phosphate <=> 2,3-bisphosphonato-D-glycerate(5-) + H+ in the cytosol. Diphosphoglyceromutase (EC 5.4.2.4), encoded by BD51_RS12325.
- D-Glycerate 2-phosphate <=> 3-Phospho-D-glycerate in the cytosol. Phosphoglycerate Mutase (EC 5.4.2.1, 5.4.2.11, 5.4.2.12), encoded by 1005466.3.1029_33.peg or 1005466.3.190_33.peg or 1005466.3.4696_34.peg.
- D-Fructose 1,6-bisphosphate + H2O => D-Fructose 6-phosphate + phosphate in the cytosol. Fructose-Bisphosphatase (EC 3.1.3.11), encoded by 1005466.3.35_8.peg or 1005466.3.3932_10.peg or 1005466.3.5064_10.peg.
- D-Glucose 6-phosphate <=> D-Fructose 6-phosphate in the cytosol. Glucose-6-Phosphate Isomerase (EC 5.3.1.9), encoded by 1005466.3.5169_27.peg.
- beta D-Glucose 1-phosphate <=> beta-D-glucose 6-phosphate in the cytosol. phosphoglucomutase (EC 5.4.2.2), encoded by (WP_000775783.1 or BD51_RS16175) or (BD51_RS16175 or WP_000775783.1).
- D-Glucose 1-phosphate <=> D-Glucose 6-phosphate in the cytosol. Phosphoglucomutase (EC 5.4.2.2, 5.4.2.5, 5.4.2.8), encoded by BD51_RS21050 or (WP_000775783.1 or BD51_RS16175).
- H2O + Salicin 6-phosphate => 2-(Hydroxymethyl)phenol + beta-D-glucose 6-phosphate in the cytosol. Salicin 6 phosphate glucohydrolase (EC 3.2.1.86), encoded by BD51_RS08045 or (WP_000110348.1 or WP_001301828.1 or BD51_RS07080 or WP_000078749.1) or (WP_001301828.1 or WP_000110348.1 or WP_000078749.1 or BD51_RS07080).
- Arbutin 6-phosphate + H2O => D-Glucose 6-phosphate + Hydroquinone in the cytosol. Arbutin 6-phosphate glucohydrolase (EC 3.2.1.86), encoded by WP_000110348.1 or WP_001301828.1 or BD51_RS07080 or WP_000078749.1.
- Arbutin 6-phosphate + H2O => beta-D-glucose 6-phosphate + Hydroquinone in the cytosol. Arbutin 6-phosphate glucohydrolase (EC 3.2.1.86), encoded by BD51_RS08045 or (BD51_RS07080 or WP_000078749.1 or WP_001301828.1 or WP_000110348.1) or (WP_000110348.1 or WP_001301828.1 or WP_000078749.1 or BD51_RS07080).
- alpha-D-Hexose 1-phosphate <=> alpha-D-Hexose 6-phosphate in the cytosol. alpha-D-Hexose 1-phosphate 1,6-phosphomutase, encoded by WP_000775783.1 or BD51_RS16175.
- Ethanol + NAD+ <=> Acetaldehyde + H+ + NADH in the cytosol. alcohol dehydrogenase (ethanol) (EC 1.1.1.1, 1.1.1.71), encoded by (BD51_RS08645 or BD51_RS22735 or BD51_RS03485 or BD51_RS04015 or BD51_RS25140) or (BD51_RS03485 or BD51_RS04015 or BD51_RS22735 or BD51_RS08645 or BD51_RS25140).
- Acetaldehyde + H2O + NAD+ => Acetate + 2 H+ + NADH in the cytosol. Aldehyde Dehydrogenase (Acetaldehyde, NAD) (EC 1.2.1.3, 1.2.1.5), encoded by WP_000115947.1 or WP_001075666.1 or WP_000048659.1 or WP_001301920.1 or WP_000153502.1.
- Acetate + ATP + CoA => Acetyl-CoA + AMP + Diphosphate in the cytosol. Acetyl Coenzyme A Synthetase (EC 6.2.1.1), encoded by BD51_RS00845 or WP_000078217.1.
- S-Acetyldihydrolipoamide + CoA <=> Acetyl-CoA + dihydrolipoamide in the cytosol. pyruvate dehydrogenase (dihydrolipoamide) reversible (EC 2.3.1.12), encoded by BD51_RS23975.
- dihydrolipoamide + NAD+ => H+ + lipoamide + NADH in the cytosol. pyruvate dehydrogenase (dihydrolipoamide dehydrogenase) (EC 1.8.1.4), encoded by BD51_RS23970 or BD51_RS23970 or BD51_RS22880.
- D-Glyceraldehyde + H2O + NAD+ => D-glycerate + 2 H+ + NADH in the cytosol. aldehyde dehydrogenase D glyceraldehyde NAD, encoded by WP_000153502.1 or WP_001301920.1 or WP_000048659.1 or WP_001075666.1 or WP_000115947.1.
- 6-Phospho-beta-D-glucosyl-(1,4)-D-glucose + H2O => D-Glucose 6-phosphate + D-glucose in the cytosol. 6-phospho-beta-glucosidase (EC 3.2.1.86), encoded by (WP_001301828.1 or WP_000110348.1 or BD51_RS07080 or WP_000078749.1) or (WP_000078749.1 or BD51_RS07080 or WP_000110348.1 or WP_001301828.1).
- beta D-glucose <=> D-glucose in the cytosol. aldose 1-epimerase (glucose), reversible (EC 5.1.3.3), encoded by (WP_001167549.1 or BD51_RS20700) or BD51_RS20685.
- ATP + D-glucose => ADP + D-Glucose 6-phosphate + H+ in the cytosol. Hexokinase (D-Glucose:ATP) (EC 2.7.1.1, 2.7.1.2), encoded by BD51_RS09855 or WP_000170346.1.
- D-Glycerate 2-phosphate <=> H2O + Phosphoenolpyruvate in the cytosol. Enolase (EC 4.2.1.11), encoded by 1005466.3.3748_3.peg.
- ADP + H+ + Phosphoenolpyruvate => ATP + Pyruvate in the cytosol. Pyruvate Kinase (EC 2.7.1.40), encoded by 1005466.3.2262_36.peg or 1005466.3.2455_36.peg.
- L-lactate + NAD+ <=> H+ + NADH + Pyruvate in the cytosol. L-Lactate Dehydrogenase (EC 1.1.1.27), encoded by BD51_RS03410 or BD51_RS03410.
- ATP + H2O + Pyruvate => AMP + 2 H+ + Phosphoenolpyruvate + phosphate in the cytosol. phosphoenolpyruvate synthase (EC 2.7.9.2), encoded by BD51_RS14465 or WP_000069325.1.
- ATP + D-Fructose 1-phosphate => ADP + D-Fructose 1,6-bisphosphate + H+ in the cytosol. fructose-1-phosphate kinase (EC 2.7.1.56), encoded by ((BD51_RS11190 or WP_000091263.1) and unknown gene) or (BD51_RS20695 or WP_000053415.1).
- D-Glucose 1-phosphate + H2O => D-glucose + phosphate in the cytosol. Glucose-1-phosphatase, irreversible, encoded by BD51_RS18855.
- ATP + D-Glucose 1-phosphate + H+ => ADP alpha-D-glucoside(2-) + Diphosphate in the cytosol. glucose-1-phosphate adenylyltransferase (EC 2.7.7.27), encoded by (BD51_RS04625 or WP_000253975.1) and unknown gene.
- ATP + beta D-glucose => ADP + beta-D-glucose 6-phosphate + H+ in the cytosol. ATPD-glucose 6-phosphotransferase (EC 2.7.1.1), encoded by WP_000170346.1 or BD51_RS09855.
- 3-Phospho-D-erythronate <=> H2O + Phosphoenol-4-deoxy-3-tetrulosonate in the cytosol. 3-Phospho-D-erythronate hydro-lyase, encoded by WP_001255621.1 or BD51_RS10750.
- ATP + D-Tagatose 6-phosphate => ADP + H+ + D-Tagatose 1,6-biphosphate in the cytosol. Phosphofructokinase (EC 2.7.1.11), encoded by ((BD51_RS11190 or WP_000091263.1) and unknown gene) or BD51_RS01705 or (WP_000053415.1 or BD51_RS20695).